Pentose and glucuronate interconversions in Staphylococcus aureus M0822
Subsystem of AGORA2 Staphylococcus aureus M0822, a genome-scale metabolic model of Staphylococcus aureus M0822, version 2.01. It holds 3 reactions and 3 genes.

- L-arabinitol + NADP+ <-> L-arabinose + H+ + NADPH in the cytosol. L-arabinitol:NADP oxidoreductase (EC 1.1.1.21), encoded by B463_RS12305 or B463_RS07220.
- L-Ribulose 5-phosphate <-> L-Xylulose 5-phosphate in the cytosol. L-ribulose-5-phosphate 3-epimerase (EC 5.1.3.22, 5.-.-.-), encoded by 1213727.3.1093_38.peg.
- H2O + 2 NAD+ + UDPglucose <-> 3 H+ + 2 NADH + UDP-D-glucuronate in the cytosol. UDPglucoseNAD+ oxidoreductase (EC 1.1.1.22), no gene assigned.